# Fatty acid biosynthesis - Enterobacter sp. T2
KEGG pathway enz00061
Organism: Enterobacter sp. T2 (Prokaryotes > Bacteria > Enterobacteria > Enterobacter)
Derived from the reference map by orthology, which does not show that the pathway is active here.
Only part of this genome's gene assignments is listed here.
Class: Metabolism > Lipid metabolism

[Fatty acid biosynthesis, elongation (module M00083, complete in this genome)]
(1) Acetyl-[acyl-carrier protein] + Malonyl-[acyl-carrier protein] => Acetoacetyl-[acp]. Acetyl-[acyl-carrier protein] + Malonyl-[acyl-carrier protein] <=> Acetoacetyl-[acp] + CO2 + Acyl-carrier protein (R04355, EC 2.3.1.179, 2.3.1.41). Catalysed by 3-oxoacyl-[acyl-carrier-protein] synthase I: fabB (G0034_16295); 3-oxoacyl-[acyl-carrier-protein] synthase II: fabF (G0034_08375), G0034_14950.
(2) Acetoacetyl-[acp] <=> (3R)-3-Hydroxybutanoyl-[acyl-carrier protein]. (3R)-3-Hydroxybutanoyl-[acyl-carrier protein] + NADP+ <=> Acetoacetyl-[acp] + NADPH + H+ (R04533, EC 1.1.1.100). Catalysed by 3-oxoacyl-[acyl-carrier protein] reductase: G0034_05885, fabG (G0034_08365).
(3) (3R)-3-Hydroxybutanoyl-[acyl-carrier protein] <=> But-2-enoyl-[acyl-carrier protein]. (3R)-3-Hydroxybutanoyl-[acyl-carrier protein] <=> But-2-enoyl-[acyl-carrier protein] + H2O (R04428, EC 4.2.1.59). Catalysed by 3-hydroxyacyl-[acyl-carrier protein] dehydratase / trans-2-decenoyl-[acyl-carrier protein] isomerase: fabA (G0034_07645); 3-hydroxyacyl-[acyl-carrier-protein] dehydratase: fabZ (G0034_04155).
(4) But-2-enoyl-[acyl-carrier protein] <=> Butyryl-[acp]. Butyryl-[acp] + NAD+ <=> But-2-enoyl-[acyl-carrier protein] + NADH + H+ (R04429, EC 1.3.1.9). Catalysed by enoyl-[acyl-carrier protein] reductase I: fabI (G0034_12400). Alternatively: Butyryl-[acp] + NADP+ <=> But-2-enoyl-[acyl-carrier protein] + NADPH + H+ (R04430, EC 1.3.1.10). Catalysed by enoyl-[acyl-carrier protein] reductase I: fabI.
(5) Butyryl-[acp] + Malonyl-[acyl-carrier protein] => 3-Oxohexanoyl-[acp]. Butyryl-[acp] + Malonyl-[acyl-carrier protein] <=> 3-Oxohexanoyl-[acp] + CO2 + Acyl-carrier protein (R04952, EC 2.3.1.179, 2.3.1.41). Catalysed by 3-oxoacyl-[acyl-carrier-protein] synthase I: fabB; 3-oxoacyl-[acyl-carrier-protein] synthase II: fabF, G0034_14950.
(6) 3-Oxohexanoyl-[acp] <=> (3R)-3-Hydroxyhexanoyl-[acyl-carrier protein]. (3R)-3-Hydroxyhexanoyl-[acyl-carrier protein] + NADP+ <=> 3-Oxohexanoyl-[acp] + NADPH + H+ (R04953, EC 1.1.1.100). Catalysed by 3-oxoacyl-[acyl-carrier protein] reductase: G0034_05885, fabG.
(7) (3R)-3-Hydroxyhexanoyl-[acyl-carrier protein] <=> trans-Hex-2-enoyl-[acp]. (3R)-3-Hydroxyhexanoyl-[acyl-carrier protein] <=> trans-Hex-2-enoyl-[acp] + H2O (R04954, EC 4.2.1.59). Catalysed by 3-hydroxyacyl-[acyl-carrier protein] dehydratase / trans-2-decenoyl-[acyl-carrier protein] isomerase: fabA; 3-hydroxyacyl-[acyl-carrier-protein] dehydratase: fabZ.
(8) trans-Hex-2-enoyl-[acp] <=> Hexanoyl-[acp]. Hexanoyl-[acp] + NAD+ <=> trans-Hex-2-enoyl-[acp] + NADH + H+ (R04955, EC 1.3.1.9). Catalysed by enoyl-[acyl-carrier protein] reductase I: fabI. Alternatively: Hexanoyl-[acp] + NADP+ <=> trans-Hex-2-enoyl-[acp] + NADPH + H+ (R04956, EC 1.3.1.10). Catalysed by enoyl-[acyl-carrier protein] reductase I: fabI.
(9) Hexanoyl-[acp] + Malonyl-[acyl-carrier protein] => 3-Oxooctanoyl-[acp]. Hexanoyl-[acp] + Malonyl-[acyl-carrier protein] <=> 3-Oxooctanoyl-[acp] + CO2 + Acyl-carrier protein (R04957, EC 2.3.1.179, 2.3.1.41). Catalysed by 3-oxoacyl-[acyl-carrier-protein] synthase I: fabB; 3-oxoacyl-[acyl-carrier-protein] synthase II: fabF, G0034_14950.
(10) 3-Oxooctanoyl-[acp] <=> (3R)-3-Hydroxyoctanoyl-[acyl-carrier protein]. (3R)-3-Hydroxyoctanoyl-[acyl-carrier protein] + NADP+ <=> 3-Oxooctanoyl-[acp] + NADPH + H+ (R04536, EC 1.1.1.100). Catalysed by 3-oxoacyl-[acyl-carrier protein] reductase: G0034_05885, fabG.
(11) (3R)-3-Hydroxyoctanoyl-[acyl-carrier protein] <=> trans-Oct-2-enoyl-[acp]. (3R)-3-Hydroxyoctanoyl-[acyl-carrier protein] <=> trans-Oct-2-enoyl-[acp] + H2O (R04537, EC 4.2.1.59). Catalysed by 3-hydroxyacyl-[acyl-carrier protein] dehydratase / trans-2-decenoyl-[acyl-carrier protein] isomerase: fabA; 3-hydroxyacyl-[acyl-carrier-protein] dehydratase: fabZ.
(12) trans-Oct-2-enoyl-[acp] <=> Octanoyl-[acp]. Octanoyl-[acp] + NAD+ <=> trans-Oct-2-enoyl-[acp] + NADH + H+ (R04958, EC 1.3.1.9). Catalysed by enoyl-[acyl-carrier protein] reductase I: fabI. Alternatively: Octanoyl-[acp] + NADP+ <=> trans-Oct-2-enoyl-[acp] + NADPH + H+ (R04959, EC 1.3.1.10). Catalysed by enoyl-[acyl-carrier protein] reductase I: fabI.
(13) Octanoyl-[acp] + Malonyl-[acyl-carrier protein] => 3-Oxodecanoyl-[acp]. Octanoyl-[acp] + Malonyl-[acyl-carrier protein] <=> 3-Oxodecanoyl-[acp] + CO2 + Acyl-carrier protein (R04960, EC 2.3.1.179, 2.3.1.41). Catalysed by 3-oxoacyl-[acyl-carrier-protein] synthase I: fabB; 3-oxoacyl-[acyl-carrier-protein] synthase II: fabF, G0034_14950.
(14) 3-Oxodecanoyl-[acp] <=> (3R)-3-Hydroxydecanoyl-[acyl-carrier protein]. (3R)-3-Hydroxydecanoyl-[acyl-carrier protein] + NADP+ <=> 3-Oxodecanoyl-[acp] + NADPH (R04534, EC 1.1.1.100). Catalysed by 3-oxoacyl-[acyl-carrier protein] reductase: G0034_05885, fabG.
(15) (3R)-3-Hydroxydecanoyl-[acyl-carrier protein] <=> trans-Dec-2-enoyl-[acp]. (3R)-3-Hydroxydecanoyl-[acyl-carrier protein] <=> trans-Dec-2-enoyl-[acp] + H2O (R04535, EC 4.2.1.59). Catalysed by 3-hydroxyacyl-[acyl-carrier protein] dehydratase / trans-2-decenoyl-[acyl-carrier protein] isomerase: fabA; 3-hydroxyacyl-[acyl-carrier-protein] dehydratase: fabZ.
(16) trans-Dec-2-enoyl-[acp] <=> Decanoyl-[acp]. Decanoyl-[acp] + NAD+ <=> trans-Dec-2-enoyl-[acp] + NADH + H+ (R04961, EC 1.3.1.9). Catalysed by enoyl-[acyl-carrier protein] reductase I: fabI. Alternatively: Decanoyl-[acp] + NADP+ <=> trans-Dec-2-enoyl-[acp] + NADPH + H+ (R04962, EC 1.3.1.10). Catalysed by enoyl-[acyl-carrier protein] reductase I: fabI.
(17) Decanoyl-[acp] + Malonyl-[acyl-carrier protein] => 3-Oxododecanoyl-[acp]. Decanoyl-[acp] + Malonyl-[acyl-carrier protein] <=> 3-Oxododecanoyl-[acp] + CO2 + Acyl-carrier protein (R04963, EC 2.3.1.179, 2.3.1.41). Catalysed by 3-oxoacyl-[acyl-carrier-protein] synthase I: fabB; 3-oxoacyl-[acyl-carrier-protein] synthase II: fabF, G0034_14950.
(18) 3-Oxododecanoyl-[acp] <=> (3R)-3-Hydroxydodecanoyl-[acyl-carrier protein]. (3R)-3-Hydroxydodecanoyl-[acyl-carrier protein] + NADP+ <=> 3-Oxododecanoyl-[acp] + NADPH + H+ (R04964, EC 1.1.1.100). Catalysed by 3-oxoacyl-[acyl-carrier protein] reductase: G0034_05885, fabG.
(19) (3R)-3-Hydroxydodecanoyl-[acyl-carrier protein] <=> trans-Dodec-2-enoyl-[acp]. (3R)-3-Hydroxydodecanoyl-[acyl-carrier protein] <=> trans-Dodec-2-enoyl-[acp] + H2O (R04965, EC 4.2.1.59). Catalysed by 3-hydroxyacyl-[acyl-carrier protein] dehydratase / trans-2-decenoyl-[acyl-carrier protein] isomerase: fabA; 3-hydroxyacyl-[acyl-carrier-protein] dehydratase: fabZ.
(20) trans-Dodec-2-enoyl-[acp] <=> Dodecanoyl-[acyl-carrier protein]. Dodecanoyl-[acyl-carrier protein] + NAD+ <=> trans-Dodec-2-enoyl-[acp] + NADH + H+ (R04724, EC 1.3.1.9). Catalysed by enoyl-[acyl-carrier protein] reductase I: fabI. Alternatively: Dodecanoyl-[acyl-carrier protein] + NADP+ <=> trans-Dodec-2-enoyl-[acp] + NADPH + H+ (R04725, EC 1.3.1.10). Catalysed by enoyl-[acyl-carrier protein] reductase I: fabI.
(21) Dodecanoyl-[acyl-carrier protein] + Malonyl-[acyl-carrier protein] => 3-Oxotetradecanoyl-[acp]. Dodecanoyl-[acyl-carrier protein] + Malonyl-[acyl-carrier protein] <=> 3-Oxotetradecanoyl-[acp] + CO2 + Acyl-carrier protein (R04726, EC 2.3.1.179, 2.3.1.41). Catalysed by 3-oxoacyl-[acyl-carrier-protein] synthase I: fabB; 3-oxoacyl-[acyl-carrier-protein] synthase II: fabF, G0034_14950.
(22) 3-Oxotetradecanoyl-[acp] <=> (3R)-3-Hydroxytetradecanoyl-[acyl-carrier protein]. (3R)-3-Hydroxytetradecanoyl-[acyl-carrier protein] + NADP+ <=> 3-Oxotetradecanoyl-[acp] + NADPH + H+ (R04566, EC 1.1.1.100). Catalysed by 3-oxoacyl-[acyl-carrier protein] reductase: G0034_05885, fabG.
(23) (3R)-3-Hydroxytetradecanoyl-[acyl-carrier protein] <=> trans-Tetradec-2-enoyl-[acp]. (3R)-3-Hydroxytetradecanoyl-[acyl-carrier protein] <=> trans-Tetradec-2-enoyl-[acp] + H2O (R04568, EC 4.2.1.59). Catalysed by 3-hydroxyacyl-[acyl-carrier protein] dehydratase / trans-2-decenoyl-[acyl-carrier protein] isomerase: fabA; 3-hydroxyacyl-[acyl-carrier-protein] dehydratase: fabZ.
(24) trans-Tetradec-2-enoyl-[acp] <=> Tetradecanoyl-[acp]. Tetradecanoyl-[acp] + NAD+ <=> trans-Tetradec-2-enoyl-[acp] + NADH + H+ (R04966, EC 1.3.1.9). Catalysed by enoyl-[acyl-carrier protein] reductase I: fabI. Alternatively: Tetradecanoyl-[acp] + NADP+ <=> trans-Tetradec-2-enoyl-[acp] + NADPH + H+ (R04967, EC 1.3.1.10). Catalysed by enoyl-[acyl-carrier protein] reductase I: fabI.
(25) Tetradecanoyl-[acp] + Malonyl-[acyl-carrier protein] => 3-Oxohexadecanoyl-[acp]. Tetradecanoyl-[acp] + Malonyl-[acyl-carrier protein] <=> 3-Oxohexadecanoyl-[acp] + CO2 + Acyl-carrier protein (R04968, EC 2.3.1.179, 2.3.1.41). Catalysed by 3-oxoacyl-[acyl-carrier-protein] synthase I: fabB; 3-oxoacyl-[acyl-carrier-protein] synthase II: fabF, G0034_14950.
(26) 3-Oxohexadecanoyl-[acp] <=> (3R)-3-Hydroxypalmitoyl-[acyl-carrier protein]. (3R)-3-Hydroxypalmitoyl-[acyl-carrier protein] + NADP+ <=> 3-Oxohexadecanoyl-[acp] + NADPH + H+ (R04543, EC 1.1.1.100). Catalysed by 3-oxoacyl-[acyl-carrier protein] reductase: G0034_05885, fabG.
(27) (3R)-3-Hydroxypalmitoyl-[acyl-carrier protein] <=> trans-Hexadec-2-enoyl-[acp]. (3R)-3-Hydroxypalmitoyl-[acyl-carrier protein] <=> trans-Hexadec-2-enoyl-[acp] + H2O (R04544, EC 4.2.1.59). Catalysed by 3-hydroxyacyl-[acyl-carrier protein] dehydratase / trans-2-decenoyl-[acyl-carrier protein] isomerase: fabA; 3-hydroxyacyl-[acyl-carrier-protein] dehydratase: fabZ.
(28) trans-Hexadec-2-enoyl-[acp] <=> Hexadecanoyl-[acp]. Hexadecanoyl-[acp] + NAD+ <=> trans-Hexadec-2-enoyl-[acp] + NADH + H+ (R04969, EC 1.3.1.9). Catalysed by enoyl-[acyl-carrier protein] reductase I: fabI. Alternatively: Hexadecanoyl-[acp] + NADP+ <=> trans-Hexadec-2-enoyl-[acp] + NADPH + H+ (R04970, EC 1.3.1.10). Catalysed by enoyl-[acyl-carrier protein] reductase I: fabI.

[Fatty acid biosynthesis, initiation (module M00082, complete in this genome)]
(1) Acetyl-CoA <=> Malonyl-CoA. ATP + Acetyl-CoA + HCO3- <=> ADP + Orthophosphate + Malonyl-CoA (R00742, EC 6.4.1.2). Catalysed by acetyl-CoA carboxylase, biotin carboxylase subunit: accC (G0034_20630); acetyl-CoA carboxylase carboxyl transferase subunit alpha: accA (G0034_04180); acetyl-CoA carboxylase carboxyl transferase subunit beta: accD (G0034_16260); acetyl-CoA carboxylase biotin carboxyl carrier protein: accB (G0034_20625).
(2) Malonyl-CoA => Malonyl-[acyl-carrier protein]. Malonyl-CoA + Acyl-carrier protein <=> CoA + Malonyl-[acyl-carrier protein] (R01626, EC 2.3.1.39). Catalysed by [acyl-carrier-protein] S-malonyltransferase: fabD (G0034_08360).
(3) From the substrate of step 1: Acetyl-CoA => Acetyl-[acyl-carrier protein]. Reaction R01624.
(4) Acetyl-[acyl-carrier protein] + Malonyl-[acyl-carrier protein] => Acetoacetyl-[acp]. Reaction R04355 (fabB, fabF, G0034_14950), as in step 1 of module M00083.
  Alternative to steps 3-4: Acetyl-CoA + Malonyl-[acyl-carrier protein] => Acetoacetyl-[acp]. Acetyl-CoA + Malonyl-[acyl-carrier protein] <=> Acetoacetyl-[acp] + CoA + CO2 (R10707, EC 2.3.1.180). Catalysed by 3-oxoacyl-[acyl-carrier-protein] synthase III: G0034_08355.

[Further reactions]
  Hexadecanoic acid => Palmitoyl-CoA. ATP + Hexadecanoic acid + CoA <=> AMP + Palmitoyl-CoA + Diphosphate (R01280, EC 6.2.1.3). Catalysed by long-chain-fatty-acid---CoA ligase: fadD (G0034_13330).
  Acyl-[acyl-carrier protein] + Malonyl-[acyl-carrier protein] => 3-Oxoacyl-[acyl-carrier protein]. Acyl-[acyl-carrier protein] + Malonyl-[acyl-carrier protein] <=> 3-Oxoacyl-[acyl-carrier protein] + CO2 + Acyl-carrier protein (R02768, EC 2.3.1.179, 2.3.1.41). Catalysed by 3-oxoacyl-[acyl-carrier-protein] synthase I: fabB; 3-oxoacyl-[acyl-carrier-protein] synthase II: fabF, G0034_14950.
  3-Oxoacyl-[acyl-carrier protein] <=> (3R)-3-Hydroxyacyl-[acyl-carrier protein]. (3R)-3-Hydroxyacyl-[acyl-carrier protein] + NADP+ <=> 3-Oxoacyl-[acyl-carrier protein] + NADPH + H+ (R02767, EC 1.1.1.100). Catalysed by 3-oxoacyl-[acyl-carrier protein] reductase: G0034_05885, fabG.
  (3R)-3-Hydroxyacyl-[acyl-carrier protein] <=> trans-2,3-Dehydroacyl-[acyl-carrier protein]. (3R)-3-Hydroxyacyl-[acyl-carrier protein] <=> trans-2,3-Dehydroacyl-[acyl-carrier protein] + H2O (R10208, EC 4.2.1.59). Catalysed by 3-hydroxyacyl-[acyl-carrier protein] dehydratase / trans-2-decenoyl-[acyl-carrier protein] isomerase: fabA; 3-hydroxyacyl-[acyl-carrier-protein] dehydratase: fabZ.
  trans-2,3-Dehydroacyl-[acyl-carrier protein] <=> Acyl-[acyl-carrier protein]. Acyl-[acyl-carrier protein] + NAD+ <=> trans-2,3-Dehydroacyl-[acyl-carrier protein] + NADH + H+ (R01403, EC 1.3.1.9). Catalysed by enoyl-[acyl-carrier protein] reductase I: fabI.
  trans-2,3-Dehydroacyl-[acyl-carrier protein] <=> Acyl-[acyl-carrier protein]. Acyl-[acyl-carrier protein] + NADP+ <=> trans-2,3-Dehydroacyl-[acyl-carrier protein] + NADPH + H+ (R01404, EC 1.3.1.10). Catalysed by enoyl-[acyl-carrier protein] reductase I: fabI.
  Hexadecanoyl-[acp] + Malonyl-[acyl-carrier protein] => 3-Oxostearoyl-[acp]. Hexadecanoyl-[acp] + Malonyl-[acyl-carrier protein] <=> 3-Oxostearoyl-[acp] + Acyl-carrier protein + CO2 (R07762, EC 2.3.1.179, 2.3.1.41). Catalysed by 3-oxoacyl-[acyl-carrier-protein] synthase I: fabB; 3-oxoacyl-[acyl-carrier-protein] synthase II: fabF, G0034_14950.
  3-Oxostearoyl-[acp] <=> (3R)-3-Hydroxyoctadecanoyl-[acyl-carrier protein]. 3-Oxostearoyl-[acp] + NADPH + H+ <=> (3R)-3-Hydroxyoctadecanoyl-[acyl-carrier protein] + NADP+ (R07763, EC 1.1.1.100). Catalysed by 3-oxoacyl-[acyl-carrier protein] reductase: G0034_05885, fabG.
  (3R)-3-Hydroxyoctadecanoyl-[acyl-carrier protein] <=> (2E)-Octadecenoyl-[acp]. (3R)-3-Hydroxyoctadecanoyl-[acyl-carrier protein] <=> (2E)-Octadecenoyl-[acp] + H2O (R07764, EC 2.3.1.-, 4.2.1.-). Catalysed by 3-hydroxyacyl-[acyl-carrier-protein] dehydratase: fabZ.
  (2E)-Octadecenoyl-[acp] <=> Octadecanoyl-[acyl-carrier protein]. (2E)-Octadecenoyl-[acp] + NADH + H+ <=> Octadecanoyl-[acyl-carrier protein] + NAD+ (R07765, EC 1.3.1.9). Catalysed by enoyl-[acyl-carrier protein] reductase I: fabI.
  trans-Dec-2-enoyl-[acp] <=> cis-Dec-3-enoyl-[acp] (R07639, EC 5.3.3.14). Catalysed by 3-hydroxyacyl-[acyl-carrier protein] dehydratase / trans-2-decenoyl-[acyl-carrier protein] isomerase: fabA.
  Long-chain fatty acid => Long-chain acyl-CoA. ATP + Long-chain fatty acid + CoA <=> AMP + Diphosphate + Long-chain acyl-CoA (R00390, EC 6.2.1.3). Catalysed by long-chain-fatty-acid---CoA ligase: fadD.

[Modules complete in this genome]
  beta-Oxidation, acyl-CoA synthesis (M00086)
  Fatty acid biosynthesis, initiation (M00082)
  Fatty acid biosynthesis, elongation (M00083)
